A KEGG organism pathway
Organism: Rhodopseudomonas palustris CGA009 (Prokaryotes > Bacteria > Alphaproteobacteria > Rhodopseudomonas)
Projected from a reference pathway through KEGG orthologs, so not all of it need apply to this organism.

## Genes
  TX73_022990: 16S ribosomal RNA [K01977]
  TX73_024215: 16S ribosomal RNA [K01977]
  TX73_022975: 23S ribosomal RNA [K01980]
  TX73_024200: 23S ribosomal RNA [K01980]
  rrf (TX73_022970): 5S ribosomal RNA [K01985]
  rrf (TX73_024195): 5S ribosomal RNA [K01985]
  rpsA (TX73_000335): 30S ribosomal protein S1 [K02945]
  TX73_015140: 30S ribosomal protein S2 [K02967]
  rpsC (TX73_016775): 30S ribosomal protein S3 [K02982]
  rpsD (TX73_008160): 30S ribosomal protein S4 [K02986]
  rpsE (TX73_016720): 30S ribosomal protein S5 [K02988]
  rpsF (TX73_015920): 30S ribosomal protein S6 [K02990]
  rpsG (TX73_016825): 30S ribosomal protein S7 [K02992]
  rpsH (TX73_016735): 30S ribosomal protein S8 [K02994]
  rpsI (TX73_014340): 30S ribosomal protein S9 [K02996]
  rpsJ (TX73_016810): 30S ribosomal protein S10 [K02946]
  rpsK (TX73_016690): 30S ribosomal protein S11 [K02948]
  rpsL (TX73_016830): 30S ribosomal protein S12 [K02950]
  rpsM (TX73_016695): 30S ribosomal protein S13 [K02952]
  rpsN (TX73_016740): 30S ribosomal protein S14 [K02954]
  rpsO (TX73_002250): 30S ribosomal protein S15 [K02956]
  rpsP (TX73_001265): 30S ribosomal protein S16 [K02959]
  rpsQ (TX73_016760): 30S ribosomal protein S17 [K02961]
  rpsR (TX73_015925): 30S ribosomal protein S18 [K02963]
  rpsS (TX73_016785): 30S ribosomal protein S19 [K02965]
  rpsT (TX73_025130): 30S ribosomal protein S20 [K02968]
  rpsU (TX73_020750): 30S ribosomal protein S21 [K02970]
  rpsU (TX73_021650): 30S ribosomal protein S21 [K02970]
  rplA (TX73_016915): 50S ribosomal protein L1 [K02863]
  rplB (TX73_016790): 50S ribosomal protein L2 [K02886]
  rplC (TX73_016805): 50S ribosomal protein L3 [K02906]
  rplD (TX73_016800): 50S ribosomal protein L4 [K02926]
  rplE (TX73_016745): 50S ribosomal protein L5 [K02931]
  rplF (TX73_016730): 50S ribosomal protein L6 [K02933]
  rplI (TX73_015935): 50S ribosomal protein L9 [K02939]
  rplJ (TX73_016905): 50S ribosomal protein L10 [K02864]
  rplK (TX73_016920): 50S ribosomal protein L11 [K02867]
  rplL (TX73_016900): 50S ribosomal protein L7/L12 [K02935]
  rplM (TX73_014335): 50S ribosomal protein L13 [K02871]
  rplN (TX73_016755): 50S ribosomal protein L14 [K02874]
  rplO (TX73_016710): 50S ribosomal protein L15 [K02876]
  rplP (TX73_016770): 50S ribosomal protein L16 [K02878]
  rplQ (TX73_016680): 50S ribosomal protein L17 [K02879]
  rplR (TX73_016725): 50S ribosomal protein L18 [K02881]
  rplS (TX73_001250): 50S ribosomal protein L19 [K02884]
  rplT (TX73_000195): 50S ribosomal protein L20 [K02887]
  rplU (TX73_000815): 50S ribosomal protein L21 [K02888]
  rplV (TX73_016780): 50S ribosomal protein L22 [K02890]
  TX73_016795: 50S ribosomal protein L23 [K02892]
  rplX (TX73_016750): 50S ribosomal protein L24 [K02895]
  TX73_022580: 50S ribosomal protein L25/general stress protein Ctc [K02897]
  rpmA (TX73_000820): 50S ribosomal protein L27 [K02899]
  rpmB (TX73_002560): 50S ribosomal protein L28 [K02902]
  rpmC (TX73_016765): 50S ribosomal protein L29 [K02904]
  rpmD (TX73_016715): 50S ribosomal protein L30 [K02907]
  rpmE (TX73_004735): 50S ribosomal protein L31 [K02909]
  rpmF (TX73_002725): 50S ribosomal protein L32 [K02911]
  rpmG (TX73_016180): 50S ribosomal protein L33 [K02913]
  rpmH (TX73_003280): 50S ribosomal protein L34 [K02914]
  rpmI (TX73_000200): 50S ribosomal protein L35 [K02916]
  ykgO (TX73_021755): type [K02919]

The pathway described above: Ribosome - Rhodopseudomonas palustris CGA009
KEGG pathway rpa03010
Class: Genetic Information Processing > Translation
